Reactions with no subsystem in Klebsiella pneumoniae ATCC 25955
Subsystem of AGORA2 Klebsiella pneumoniae ATCC 25955, a genome-scale metabolic model of Klebsiella pneumoniae ATCC 25955, version 2.01. It holds 1 reaction.

1. bio1
   0.0030965 10-Formyltetrahydrofolate + 0.0030965 2-Demethylmenaquinone 8 + 0.0030965 5-Methyltetrahydrofolate + 0.0030965 acyl carrier protein + 0.025011 Peptidoglycan polymer (n subunits) + 0.0030965 Adenosylcobalamin + 0.42793 L-alanine + 0.0030965 S-Adenosyl-L-methionine + 0.2467 L-arginine + 0.20083 L-asparagine + 0.20083 L-aspartate + 40.1102 ATP + 0.0030965 calcium(2+) + 0.0030965 Chloride + 0.010648 cardiolipin (tetraoctadecanoyl, n-C18:0) + 0.010648 cardiolipin (14-methyl-hexadecanoyl, anteiso-C17) + 0.010648 cardiolipin (15-methyl-hexadecanoyl, iso-C17) + 0.0030965 CoA + 0.0030965 Co2+ + 0.025011 core oligosaccharide lipid A + 0.084104 CTP + 0.0030965 Cu2+ + 0.076147 L-cysteine + 0.013649 dATP + 0.01839 dCTP + 0.01839 dGTP + DNA replication + 0.02504 dTDP-L-rhamnose + 0.013649 dTTP + 0.0030965 FAD + 0.0030965 Fe2+ + 0.0030965 Fe3+ + 0.21909 L-glutamine + 0.21909 L-glutamate + 0.50987 Glycine + 0.0030965 Reduced glutathione + 0.13541 GTP + 35.5403 H2O + 0.079264 L-histidine + 0.2418 L-isoleucine + 0.0030965 potassium + 0.02504 KDO(2)-lipid IV(A) with laurate + 0.37539 L-leucine + 0.28544 L-lysine + 0.1278 L-methionine + 0.0030965 magnesium + 0.0030965 Mn2+ + 0.0030965 Menaquinone 8 + 0.0030965 NAD+ + 0.0030965 NADP+ + 0.010648 phosphatidylethanolamine (dioctadecanoyl, n-C18:0) + 0.010648 Phosphatidylethanolamine (14-methyl-hexadecanoyl, anteiso-C17) + 0.010648 Phosphatidylethanolamine (15-methyl-hexadecanoyl, iso-C17) + 0.010648 Phosphatidylglycerol (dioctadecanoyl, n-C18:0) + 0.010648 Phosphatidylglycerol (14-methyl-hexadecanoyl, anteiso-C17) + 0.010648 Phosphatidylglycerol (15-methyl-hexadecanoyl, iso-C17) + 0.15452 L-phenylalanine + 0.0030965 Protoheme + 0.18435 L-proline + Protein biosynthesis + 0.0030965 Putrescine + 0.0030965 Pyridoxal 5-phosphate + 0.0030965 Ubiquinone-8 + 0.0030965 Riboflavin + RNA transcription + 0.17946 L-serine + 0.0030965 Siroheme + 0.0030965 sulfate + 0.0030965 Spermidine + 0.0030965 5,6,7,8-Tetrahydrofolate + 0.0030965 Thiamine diphosphate + 0.21107 L-threonine + 0.047202 L-tryptophan + 0.12068 L-tyrosine + 0.025011 Undecaprenyl diphosphate + 0.090832 UTP + 0.35223 L-valine + 0.0030965 Zinc => 0.025011 Peptidoglycan polymer (n-1 subunits) + 40 ADP + 0.0030965 apoprotein + Produced biomass + 0.0030965 Cobinamide + 0.0030965 5,6-Dimethylbenzimidazole + 40 H+ + 39.9969 phosphate + 0.4846 Diphosphate  (cytoplasm)